One subsystem of Pseudomonas_E_sp_S36_bc31_testmultiplegenomes (TheMEMOLab/SalmonMicrobialGenomeAtlas_SMGA), a genome-scale metabolic model of an organism or community that the file does not name: 14 reactions and 12 genes.

reaction | equation | compartment | EC | gene rule | PMID
adenylsuccinate lyase | N6-(1,2-Dicarboxyethyl)-AMP ⇌ AMP + Fumarate | cytosol | 4.3.2.2 | Pseudomonas_E_sp._S36_bc31__testmultiplegenomes.RAST.CDS.449 or Pseudomonas_E_sp._S36_bc31__testmultiplegenomes.RAST.CDS.449 | -
adenylosuccinate lyase | (S)-2-[5-Amino-1-(5-phospho-D-ribosyl)imidazole-4-carboxamido]succinate ⇌ 5-Amino-1-(5-Phospho-D-ribosyl)imidazole-4-carboxamide + Fumarate | cytosol | 4.3.2.2 | Pseudomonas_E_sp._S36_bc31__testmultiplegenomes.RAST.CDS.449 | -
Phosphoribosylaminoimidazolecarboxamide Formyltransferase | 10-Formyltetrahydrofolate + 5-Amino-1-(5-Phospho-D-ribosyl)imidazole-4-carboxamide ⇌ 5-Formamido-1-(5-phospho-D-ribosyl)imidazole-4-carboxamide + 5,6,7,8-Tetrahydrofolate | cytosol | 2.1.2.3 | Pseudomonas_E_sp._S36_bc31__testmultiplegenomes.RAST.CDS.3482 | -
IMP Cyclohydrolase | Water + IMP ⇌ 5-Formamido-1-(5-phospho-D-ribosyl)imidazole-4-carboxamide | cytosol | 2.1.2.3, 3.5.4.10 | Pseudomonas_E_sp._S36_bc31__testmultiplegenomes.RAST.CDS.3482 | -
1-(5-Phosphoribosyl)-5-amino-4-imidazolecarboxamide:pyrophosphate phosphoribosyltransferase | 5-Amino-4-imidazolecarboxyamide + 5-Phospho-alpha-D-ribose 1-diphosphate → 5-Amino-1-(5-Phospho-D-ribosyl)imidazole-4-carboxamide + proton + Diphosphate | cytosol | - | Pseudomonas_E_sp._S36_bc31__testmultiplegenomes.RAST.CDS.2198 | -
phosphoribosylaminoimidazole carboxylase (mutase rxn) | 5-amino-1-(5-phospho-D-ribosyl)imidazole-4-carboxylate ⇌ 5-phosphoribosyl-5-carboxyaminoimidazole | cytosol | 5.4.99.18 | Pseudomonas_E_sp._S36_bc31__testmultiplegenomes.RAST.CDS.4319 | -
Glutamine Phosphoribosyldiphosphate Amidotransferase | L-glutamine + Water + 5-Phospho-alpha-D-ribose 1-diphosphate → L-glutamate + Diphosphate + 5-Phospho-beta-D-ribosylamine | cytosol | 2.4.2.14 | Pseudomonas_E_sp._S36_bc31__testmultiplegenomes.RAST.CDS.2102 | -
phosphoribosylglycinamide synthetase | ATP + Glycine + 5-Phospho-beta-D-ribosylamine → ADP + N1-(5-Phospho-D-ribosyl)glycinamide + proton + hydrogenphosphate | cytosol | - | Pseudomonas_E_sp._S36_bc31__testmultiplegenomes.RAST.CDS.3483 | -
phosphoribosylglycinamide formyltransferase, irreversible | 10-Formyltetrahydrofolate + N1-(5-Phospho-D-ribosyl)glycinamide → N2-Formyl-N1-(5-phospho-D-ribosyl)glycinamide + proton + 5,6,7,8-Tetrahydrofolate | cytosol | - | Pseudomonas_E_sp._S36_bc31__testmultiplegenomes.RAST.CDS.21 | -
Phosphoribosylformylglycinamidine Synthase | ATP + N2-Formyl-N1-(5-phospho-D-ribosyl)glycinamide + L-glutamine + Water → ADP + 2-(Formamido)-N1-(5-phospho-D-ribosyl)acetamidine + L-glutamate + proton + hydrogenphosphate | cytosol | 6.3.5.3 | Pseudomonas_E_sp._S36_bc31__testmultiplegenomes.RAST.CDS.3078 and Pseudomonas_E_sp._S36_bc31__testmultiplegenomes.RAST.CDS.3078 | -
phosphoribosylaminoimidazole synthase | ATP + 2-(Formamido)-N1-(5-phospho-D-ribosyl)acetamidine → ADP + 5-amino-1-(5-phospho-D-ribosyl)imidazole + 2 proton + hydrogenphosphate | cytosol | 6.3.3.1 | Pseudomonas_E_sp._S36_bc31__testmultiplegenomes.RAST.CDS.22 | -
phosphoribosylaminoimidazole carboxylase | 5-amino-1-(5-phospho-D-ribosyl)imidazole + ATP + Bicarbonate → 5-phosphoribosyl-5-carboxyaminoimidazole + ADP + proton + hydrogenphosphate | cytosol | 6.3.4.18 | Pseudomonas_E_sp._S36_bc31__testmultiplegenomes.RAST.CDS.4320 | -
GAR transformylase-T | ATP + Formate + N1-(5-Phospho-D-ribosyl)glycinamide → ADP + N2-Formyl-N1-(5-phospho-D-ribosyl)glycinamide + proton + hydrogenphosphate | cytosol | 2.1.2, 2.1.2.- | Pseudomonas_E_sp._S36_bc31__testmultiplegenomes.RAST.CDS.3064 | -
phosphoribosylaminoimidazolesuccinocarboxamide synthase | 5-amino-1-(5-phospho-D-ribosyl)imidazole-4-carboxylate + L-aspartate + ATP → (S)-2-[5-Amino-1-(5-phospho-D-ribosyl)imidazole-4-carboxamido]succinate + ADP + proton + hydrogenphosphate | cytosol | 6.3.2.6 | Pseudomonas_E_sp._S36_bc31__testmultiplegenomes.RAST.CDS.2694 | -

Subsystem: Purine synthesis